One subsystem of SRR9206123.asm1 (Gibbons-Lab/2021_microbiome_course_data), a genome-scale metabolic model of an organism or community that the file does not name: 6 reactions and 4 genes.
The model file names no subsystems; reactions are grouped by the subsystem or pathway that their identifiers have in BiGG, VMH, KEGG or MetaCyc, so a group may be only a fragment of its pathway.

- ATP + D-Galactose -> ADP + D-Galactose 6-phosphate + H+ in the cytosol. A6PAG, no gene assigned.
- CTP + D-Fructose 6-phosphate -> CDP + D-Fructose 1,6-bisphosphate + H+ in the cytosol. CD6P, encoded by k141_2_118.
- D-Fructose 1-phosphate <-> Dihydroxyacetone phosphate + D-Glyceraldehyde in the cytosol. D Fructose 1 phosphate D glyceraldehyde 3 phosphate lyase (EC 4.1.2.13), encoded by k141_46_293.
- D-Fructose 6-phosphate + ITP -> D-Fructose 1,6-bisphosphate + H+ + IDP in the cytosol. ID6P, encoded by k141_2_118.
- GTP + H+ + D-Mannose 1-phosphate -> GDP-D-mannose + Diphosphate in the cytosol. Mannose 1 phosphate guanylyltransferase (EC 2.7.7.13), encoded by k141_15_14 or k141_55_1.
- D-Fructose 6-phosphate + UTP -> D-Fructose 1,6-bisphosphate + H+ + UDP in the cytosol. UTP:D-fructose-6-phosphate 1-phosphotransferase EC:2.7.1.11, encoded by k141_2_118.

Subsystem: Fructose and mannose metabolism